AGORA 1.03 Clostridium cadaveris AGR2141: Urea cycle
Organism: Clostridium cadaveris AGR2141
5 reactions and 9 genes.

- N(2)-acetyl-L-ornithine + H2O <-> acetate + Ornithine in the cytosol. Acetylornithine deacetylase, reversible, encoded by g.208696.CDS.815 or g.208696.CDS.1573.
- Carbamoyl phosphate + Ornithine <-> L-citrulline + H+ + phosphate in the cytosol. ornithine carbamoyltransferase (EC 2.1.3.3), encoded by g.208696.CDS.2393.
- H+ + Ornithine -> CO2 + Putrescine in the cytosol. Ornithine Decarboxylase (EC 4.1.1.17), encoded by g.208696.CDS.1247 or (g.208696.CDS.90 or g.208696.CDS.2263).
- L-argininium(1+) + H2O -> Ornithine + Urea in the cytosol. Arginase (EC 3.5.3.1), encoded by g.208696.CDS.2488 or g.208696.CDS.2888 or g.208696.CDS.2807.
- L-Glutamate 5-semialdehyde -> 1-Pyrroline-5-carboxylate + H2O + H+ in the cytosol. L-Glutamate 5-Semialdehyde Dehydratase (Spontaneous), encoded by unknown gene.

Genes: g.208696.CDS.815, g.208696.CDS.1573, g.208696.CDS.2488, g.208696.CDS.2888, g.208696.CDS.2807, g.208696.CDS.2393, g.208696.CDS.1247, g.208696.CDS.90, g.208696.CDS.2263